One subsystem of Fischerella-sp-NIES-3754 (paromita98/RECONSTRUCTION-OF-GENOME-SCALE-METABOLIC-MODEL), a genome-scale metabolic model of an organism or community that the file does not name: 12 reactions and 2 genes.

1. L-Tryptophan:2-oxoglutarate aminotransferase, EC 2.6.1.1, 2.6.1.57, 2.6.1.27
   2-Oxoglutarate + L-Tryptophan <=> L-Glutamate + Indolepyruvate  (cytosol)
   Genes: NZ_AP017305_1_3475754_3476911

2. 5-Hydroxy-L-tryptophan:2-oxoglutarate aminotransferase, EC 2.6.1.1, 2.6.1.57, 2.6.1.27
   2-Oxoglutarate + 5-Hydroxy-L-tryptophan <=> L-Glutamate + 5-Hydroxyindolepyruvate  (cytosol)
   Genes: NZ_AP017305_1_3475754_3476911

3. Indolelactate:NAD+ oxidoreductase, EC 1.1.1.110, 1.1.1.222
   NAD + Indolelactate <=> H+ + NADH + Indolepyruvate  (cytosol)
   Genes: NZ_AP017305_1_2850435_2851367

4. Phenyllactate:NAD+ oxidoreductase, EC 1.1.1.110, 1.1.1.222
   NAD + PLCT <=> H+ + NADH + Phenylpyruvate  (cytosol)
   Genes: NZ_AP017305_1_2850435_2851367

5. Phenyllactate:NADP+ oxidoreductase, EC 1.1.1.110, 1.1.1.222
   NADP + PLCT <=> H+ + NADPH + Phenylpyruvate  (cytosol)
   Genes: NZ_AP017305_1_2850435_2851367

6. 4-hydroxyphenyllactate:NAD+ oxidoreductase, EC 1.1.1.110, 1.1.1.222
   NAD + HPL <=> H+ + NADH + p-hydroxyphenylpyruvate  (cytosol)
   Genes: NZ_AP017305_1_2850435_2851367

7. (R)-3-(4-hydroxyphenyl)lactate:NAD+ 2-oxidoreductase, EC 1.1.1.110, 1.1.1.222
   NAD + (R)-3-(4-Hydroxyphenyl)lactate <=> H+ + NADH + p-hydroxyphenylpyruvate  (cytosol)
   Genes: NZ_AP017305_1_2850435_2851367

8. 4-Hydroxyphenyllactate:NADP+ oxidoreductase, EC 1.1.1.110, 1.1.1.222
   NADP + HPL <=> H+ + NADPH + p-hydroxyphenylpyruvate  (cytosol)
   Genes: NZ_AP017305_1_2850435_2851367

9. (R)-3-(4-hydroxyphenyl)lactate:NADP+ 2-oxidoreductase, EC 1.1.1.110, 1.1.1.222
   NADP + (R)-3-(4-Hydroxyphenyl)lactate <=> H+ + NADPH + p-hydroxyphenylpyruvate  (cytosol)
   Genes: NZ_AP017305_1_2850435_2851367

10. (E)-cinnamoyl-CoA:(R)-phenyllactate CoA-transferase, EC 2.8.3.17
   H+ + PLCT + Cinnamoyl-CoA => (E)-Cinnamate + (R)-Phenyllactyl-CoA  (cytosol)

11. 3-(aryl)acryloyl-CoA:(R)-3-(aryl)lactate CoA-transferase, EC 2.8.3.17
   Indolelactate + (E)-3-(indol-3-yl)acryloyl-CoA <=> (R)-3-(indol-3-yl)lactoyl-CoA + (2E)-3-(1H-indol-3-yl)prop-2-enoate  (cytosol)

12. 3-(aryl)acryloyl-CoA:(R)-3-(aryl)lactate CoA-transferase, EC 2.8.3.17
   4-Coumaroyl-CoA + (R)-3-(4-Hydroxyphenyl)lactate <=> 4-Coumarate + (2R)-2-hydroxy-3-(4-hydroxyphenyl)propanoyl-CoA  (cytosol)

Subsystem: L-tyrosine degradation V (Stickland reaction)